Biosynthesis of secondary metabolites - Rhizobium oryzihabitans (part 2 of 2)
KEGG pathway roy01110
Organism: Rhizobium oryzihabitans (Prokaryotes > Bacteria > Alphaproteobacteria > Rhizobium)
Derived from the reference map by orthology, which does not show that the pathway is active here.

Further reactions:
- Sinapyl alcohol <=> Syringyl lignin (R03919, EC 1.11.1.21). Catalysed by catalase-peroxidase: katG (G3A56_25030).
- L-Tyrosine <=> 3-(4-Hydroxyphenyl)pyruvate. L-Tyrosine + 2-Oxoglutarate <=> 3-(4-Hydroxyphenyl)pyruvate + L-Glutamate (R00734, EC 2.6.1.1, 2.6.1.9). Catalysed by aspartate aminotransferase: G3A56_14975; histidinol-phosphate aminotransferase: G3A56_05755, G3A56_19845.
- Coniferyl alcohol <=> Guaiacyl lignin (R02596, EC 1.11.1.21). Catalysed by catalase-peroxidase: katG.
- 4-Coumaryl alcohol <=> p-Hydroxyphenyl lignin (R04007, EC 1.11.1.21). Catalysed by catalase-peroxidase: katG.
- Dimethylallyl diphosphate <=> tRNA containing 6-isopentenyladenosine. Dimethylallyl diphosphate + tRNA adenine <=> Diphosphate + tRNA containing 6-isopentenyladenosine (R01122, EC 2.5.1.75). Catalysed by tRNA dimethylallyltransferase: miaA (G3A56_15710).
- Dimethylallyl diphosphate <=> 1-Hydroxy-2-methyl-2-butenyl 4-diphosphate. Dimethylallyl diphosphate + 2 Oxidized ferredoxin + H2O <=> 1-Hydroxy-2-methyl-2-butenyl 4-diphosphate + 2 Reduced ferredoxin + 2 H+ (R08210, EC 1.17.7.4). Catalysed by 4-hydroxy-3-methylbut-2-en-1-yl diphosphate reductase: ispH.
- Menaquinone <=> Menaquinol. Menaquinone + H+ + NADH <=> Menaquinol + NAD+ (R02964, EC 1.6.5.2). Catalysed by NAD(P)H dehydrogenase (quinone): wrbA (G3A56_01460).
- Isochorismate <=> (2S,3S)-2,3-Dihydro-2,3-dihydroxybenzoate. Isochorismate + H2O <=> (2S,3S)-2,3-Dihydro-2,3-dihydroxybenzoate + Pyruvate (R03037, EC 3.3.2.1). Catalysed by bifunctional isochorismate lyase / aryl carrier protein: G3A56_23855.
- (2S,3S)-2,3-Dihydro-2,3-dihydroxybenzoate <=> 2,3-Dihydroxybenzoate. (2S,3S)-2,3-Dihydro-2,3-dihydroxybenzoate + NAD+ <=> 2,3-Dihydroxybenzoate + NADH + H+ (R01505, EC 1.3.1.28). Catalysed by 2,3-dihydro-2,3-dihydroxybenzoate dehydrogenase: dhbA (G3A56_23850).
- 2,3-Dihydroxybenzoate <=> Enterochelin. 6 ATP + 3 2,3-Dihydroxybenzoate + 3 L-Serine <=> Enterochelin + 6 AMP + 6 Diphosphate (R07644, EC 6.3.2.14). Catalysed by bifunctional isochorismate lyase / aryl carrier protein: G3A56_23855; enterobactin synthetase component D / holo-[acyl-carrier protein] synthase: G3A56_23845; 2,3-dihydroxybenzoate---[aryl-carrier protein] ligase: entE (G3A56_23860); L-serine---[L-seryl-carrier protein] ligase: G3A56_23875.
- Phylloquinol <=> Phylloquinone. Phylloquinone + NADH + H+ <=> Phylloquinol + NAD+ (R03816, EC 1.6.5.2). Catalysed by NAD(P)H dehydrogenase (quinone): wrbA.
- 2-Oxoglutarate <=> Succinyl-CoA. 2-Oxoglutarate + CoA + NAD+ <=> Succinyl-CoA + CO2 + NADH + H+ (R08549, EC 1.2.1.105). Catalysed by 2-oxoglutarate dehydrogenase E1 component: G3A56_12595; dihydrolipoyl dehydrogenase: lpdA, G3A56_12615; 2-oxoglutarate dehydrogenase E2 component (dihydrolipoamide succinyltransferase): odhB (G3A56_12600).
- L-Glutamate <=> 2-Oxoglutarate. 2 L-Glutamate + NADP+ <=> L-Glutamine + 2-Oxoglutarate + NADPH + H+ (R00114, EC 1.4.1.13). Catalysed by glutamate synthase (NADPH) large chain: gltB (G3A56_20885); glutamate synthase (NADPH) small chain: G3A56_20875.
- L-Glutamate <=> L-Glutamyl 5-phosphate. ATP + L-Glutamate <=> ADP + L-Glutamyl 5-phosphate (R00239, EC 2.7.2.11). Catalysed by glutamate 5-kinase: G3A56_11890.
- L-Glutamate <=> N-Acetyl-L-glutamate. Acetyl-CoA + L-Glutamate <=> CoA + N-Acetyl-L-glutamate (R00259, EC 2.3.1.1). Catalysed by glutamate N-acetyltransferase / amino-acid N-acetyltransferase: argJ (G3A56_19385).
- N-Acetyl-L-glutamate <=> N-Acetyl-L-glutamate 5-phosphate. ATP + N-Acetyl-L-glutamate <=> ADP + N-Acetyl-L-glutamate 5-phosphate (R02649, EC 2.7.2.8). Catalysed by acetylglutamate kinase: argB (G3A56_09565).
- Uroporphyrinogen I <=> Coproporphyrinogen I. Uroporphyrinogen I <=> Coproporphyrinogen I + 4 CO2 (R04972, EC 4.1.1.37). Catalysed by uroporphyrinogen decarboxylase: G3A56_11620.
- Heme <=> Heme O. Heme + H2O + trans,trans-Farnesyl diphosphate <=> Heme O + Diphosphate (R07411, EC 2.5.1.141). Catalysed by heme o synthase: G3A56_06970.
- Heme O <=> Heme A. Heme O + H2O + 2 Acceptor <=> Heme A + 2 Reduced acceptor (R07412, EC 1.17.99.9). Catalysed by heme a synthase: G3A56_04665.
- Heme <=> Biliverdin-IX-delta. Heme + 3 Reduced acceptor + 3 Oxygen <=> Biliverdin-IX-delta + CO + Fe2+ + 3 Acceptor + 3 H2O (R11816, EC 1.14.99.58). Catalysed by heme oxygenase (biliverdin-IX-beta and delta-forming): G3A56_13445; heme oxygenase (biliverdin-IX-beta and delta-forming): G3A56_15300.
- 3-Phospho-D-glycerate <=> 3-Phospho-D-glyceroyl phosphate. ATP + 3-Phospho-D-glycerate <=> ADP + 3-Phospho-D-glyceroyl phosphate (R01512, EC 2.7.2.3). Catalysed by phosphoglycerate kinase: G3A56_20655.
- 3-Phospho-D-glycerate <=> 3-Phosphonooxypyruvate. 3-Phospho-D-glycerate + NAD+ <=> 3-Phosphonooxypyruvate + NADH + H+ (R01513, EC 1.1.1.95). Catalysed by D-3-phosphoglycerate dehydrogenase / 2-oxoglutarate reductase: G3A56_20470.
- L-Serine <=> Pyruvate. L-Serine <=> Pyruvate + Ammonia (R00220, EC 4.3.1.17, 4.3.1.19). Catalysed by L-serine dehydratase: G3A56_01300; threonine dehydratase: ilvA (G3A56_04850), G3A56_12115, eutB (G3A56_16930).
- L-Serine <=> O-Phospho-L-serine. O-Phospho-L-serine + H2O <=> L-Serine + Orthophosphate (R00582, EC 3.1.3.3). Catalysed by phosphoserine phosphatase: serB (G3A56_15705).
- O-Phospho-L-serine <=> 3-Phosphonooxypyruvate. O-Phospho-L-serine + 2-Oxoglutarate <=> 3-Phosphonooxypyruvate + L-Glutamate (R04173, EC 2.6.1.52). Catalysed by phosphoserine aminotransferase: G3A56_20475.
- L-Cystathionine <=> L-Homocysteine. L-Cystathionine + H2O <=> L-Homocysteine + Ammonia + Pyruvate (R01286, EC 4.4.1.13). Catalysed by cysteine-S-conjugate beta-lyase: G3A56_03230.
- L-Homocysteine <=> L-Methionine. 5-Methyltetrahydrofolate + L-Homocysteine <=> Tetrahydrofolate + L-Methionine (R00946, EC 2.1.1.13). Catalysed by 5-methyltetrahydrofolate--homocysteine methyltransferase: metH (G3A56_15185).
- 2-(2'-Methylthio)ethylmalic acid <=> 3-(2'-Methylthio)ethylmalic acid (R08620, EC 4.2.1.170). Catalysed by 3-isopropylmalate/(R)-2-methylmalate dehydratase large subunit: leuC.
- 2-Oxo-5-methylthiopentanoic acid <=> Homomethionine. 2-Oxo-5-methylthiopentanoic acid + L-Amino acid <=> Homomethionine + 2-Oxo acid (R08622, EC 2.6.1.-). Catalysed by branched-chain amino acid aminotransferase: G3A56_06460.
- L-Homocysteine <=> L-Methionine. 5-Methyltetrahydropteroyltri-L-glutamate + L-Homocysteine <=> Tetrahydropteroyltri-L-glutamate + L-Methionine (R04405, EC 2.1.1.14). Catalysed by 5-methyltetrahydropteroyltriglutamate--homocysteine methyltransferase: metE (G3A56_19655).
- D-Glycerate <=> 2-Phospho-D-glycerate. D-Glycerate + ATP <=> 2-Phospho-D-glycerate + ADP (R08572, EC 2.7.1.165). Catalysed by glycerate 2-kinase: G3A56_17880.
- 2-Phospho-D-glycerate <=> Phosphoenolpyruvate. 2-Phospho-D-glycerate <=> Phosphoenolpyruvate + H2O (R00658, EC 4.2.1.11). Catalysed by enolase 1/2/3: eno (G3A56_03950).
- 2-Phospho-D-glycerate <=> 3-Phospho-D-glycerate (R01518, EC 5.4.2.12). Catalysed by 2,3-bisphosphoglycerate-independent phosphoglycerate mutase: G3A56_19155.
- Ammonia <=> L-Glutamine. L-Glutamine + H2O <=> L-Glutamate + Ammonia (R00256, EC 3.5.1.2, 6.3.5.5). Catalysed by glutaminase: G3A56_00780; carbamoyl-phosphate synthase small subunit: carA; phosphoribosylformylglycinamidine synthase subunit PurQ / glutaminase: purQ (G3A56_00850).
- L-Proline <=> (S)-1-Pyrroline-5-carboxylate. L-Proline + NAD+ <=> (S)-1-Pyrroline-5-carboxylate + NADH + H+ (R01248, EC 1.5.1.2). Catalysed by pyrroline-5-carboxylate reductase: G3A56_14920, G3A56_22105.
- L-Proline <=> (S)-1-Pyrroline-5-carboxylate. L-Proline + NADP+ <=> (S)-1-Pyrroline-5-carboxylate + NADPH + H+ (R01251, EC 1.5.1.2). Catalysed by pyrroline-5-carboxylate reductase: G3A56_14920, G3A56_22105.
- ATP + Glycerol <=> ADP + sn-Glycerol 3-phosphate (R00847, EC 2.7.1.30). Catalysed by glycerol kinase: glpK (G3A56_21455).
- Links D-Glyceraldehyde and D-Glycerate. D-Glyceraldehyde + NAD+ + H2O <=> D-Glycerate + NADH + H+ (R01752, EC 1.2.1.3). Catalysed by aldehyde dehydrogenase (NAD+): G3A56_18815.
- CDP-diacylglycerol <=> Phosphatidylserine. CDP-diacylglycerol + L-Serine <=> CMP + Phosphatidylserine (R01800, EC 2.7.8.8). Catalysed by CDP-diacylglycerol---serine O-phosphatidyltransferase: pssA (G3A56_05530).
- Phosphatidylserine <=> Phosphatidylethanolamine. Phosphatidylserine <=> Phosphatidylethanolamine + CO2 (R02055, EC 4.1.1.65). Catalysed by phosphatidylserine decarboxylase: G3A56_05525.
- Phosphatidate <=> CDP-diacylglycerol. CTP + Phosphatidate <=> Diphosphate + CDP-diacylglycerol (R01799, EC 2.7.7.41). Catalysed by phosphatidate cytidylyltransferase: G3A56_04020.
- CDP-diacylglycerol <=> Phosphatidylcholine. CDP-diacylglycerol + Choline <=> CMP + Phosphatidylcholine (R05794, EC 2.7.8.24). Catalysed by phosphatidylcholine synthase: G3A56_01130.
- Phosphatidate <=> 1-Acyl-sn-glycerol 3-phosphate. Phosphatidate + CoA <=> 1-Acyl-sn-glycerol 3-phosphate + Acyl-CoA (R02241, EC 2.3.1.51). Catalysed by 1-acyl-sn-glycerol-3-phosphate acyltransferase: G3A56_19825.
- 1,2-Diacyl-sn-glycerol <=> Phosphatidate. ATP + 1,2-Diacyl-sn-glycerol <=> ADP + Phosphatidate (R02240, EC 2.7.1.107). Catalysed by diacylglycerol kinase (ATP): G3A56_00625.
- Phosphatidylethanolamine <=> Phosphatidyl-N-methylethanolamine. S-Adenosyl-L-methionine + Phosphatidylethanolamine <=> S-Adenosyl-L-homocysteine + Phosphatidyl-N-methylethanolamine (R02056, EC 2.1.1.17). Catalysed by phosphatidylethanolamine/phosphatidyl-N-methylethanolamine N-methyltransferase: G3A56_09960.
- Phosphatidyl-N-methylethanolamine <=> Phosphatidyl-N-dimethylethanolamine. S-Adenosyl-L-methionine + Phosphatidyl-N-methylethanolamine <=> S-Adenosyl-L-homocysteine + Phosphatidyl-N-dimethylethanolamine (R03424, EC 2.1.1.71). Catalysed by phosphatidylethanolamine/phosphatidyl-N-methylethanolamine N-methyltransferase: G3A56_09960.
- Phosphatidyl-N-dimethylethanolamine <=> Phosphatidylcholine. S-Adenosyl-L-methionine + Phosphatidyl-N-dimethylethanolamine <=> S-Adenosyl-L-homocysteine + Phosphatidylcholine (R01320, EC 2.1.1.71). Catalysed by phosphatidylethanolamine/phosphatidyl-N-methylethanolamine N-methyltransferase: G3A56_09960.
- ADP <=> ATP. ATP + NDP <=> ADP + Nucleoside triphosphate (R00331, EC 2.7.4.6). Catalysed by nucleoside-diphosphate kinase: ndk (G3A56_05225).
- L-Glutamate 5-semialdehyde <=> L-Glutamyl 5-phosphate. L-Glutamate 5-semialdehyde + Orthophosphate + NADP+ <=> L-Glutamyl 5-phosphate + NADPH + H+ (R03313, EC 1.2.1.41). Catalysed by glutamate-5-semialdehyde dehydrogenase: G3A56_11895.
- N-Acetyl-L-glutamate 5-semialdehyde <=> N-Acetyl-L-glutamate 5-phosphate. N-Acetyl-L-glutamate 5-semialdehyde + Orthophosphate + NADP+ <=> N-Acetyl-L-glutamate 5-phosphate + NADPH + H+ (R03443, EC 1.2.1.38). Catalysed by N-acetyl-gamma-glutamyl-phosphate reductase: argC (G3A56_04655).
- L-Ornithine <=> Putrescine. L-Ornithine <=> Putrescine + CO2 (R00670, EC 4.1.1.17). Catalysed by ornithine decarboxylase: G3A56_17695, speC (G3A56_27190).
- L-Ornithine <=> L-Proline. L-Ornithine <=> L-Proline + Ammonia (R00671, EC 4.3.1.12). Catalysed by ornithine cyclodeaminase: G3A56_21215, G3A56_22235.
- sn-Glycerol 3-phosphate <=> Glycerone phosphate. sn-Glycerol 3-phosphate + NAD+ <=> Glycerone phosphate + NADH + H+ (R00842, EC 1.1.1.94). Catalysed by glycerol-3-phosphate dehydrogenase (NAD(P)+): G3A56_12525.
- sn-Glycerol 3-phosphate <=> Glycerone phosphate. sn-Glycerol 3-phosphate + NADP+ <=> Glycerone phosphate + NADPH + H+ (R00844, EC 1.1.1.94). Catalysed by glycerol-3-phosphate dehydrogenase (NAD(P)+): G3A56_12525.
- sn-Glycerol 3-phosphate <=> Glycerone phosphate. sn-Glycerol 3-phosphate + FAD <=> Glycerone phosphate + FADH2 (R00848, EC 1.1.5.3). Catalysed by glycerol-3-phosphate dehydrogenase: G3A56_19680, G3A56_21385, G3A56_21490.
- sn-Glycerol 3-phosphate <=> 1-Acyl-sn-glycerol 3-phosphate. Acyl phosphate + sn-Glycerol 3-phosphate <=> 1-Acyl-sn-glycerol 3-phosphate + Orthophosphate (R12241, EC 2.3.1.275). Catalysed by acyl phosphate:glycerol-3-phosphate acyltransferase: plsY (G3A56_04380).
- D-Ribulose 5-phosphate <=> D-Xylulose 5-phosphate (R01529, EC 5.1.3.1). Catalysed by ribulose-phosphate 3-epimerase: G3A56_00880.
- 2-Polyprenyl-6-methoxyphenol <=> 2-Polyprenyl-6-methoxy-1,4-benzoquinone. 2-Polyprenyl-6-methoxyphenol + Oxygen <=> 2-Polyprenyl-6-methoxy-1,4-benzoquinone + H2O (R08773, EC 1.14.13.-). Catalysed by 2-octaprenyl-6-methoxyphenol hydroxylase: G3A56_01125, G3A56_12020.
- 2-Polyprenyl-6-methoxy-1,4-benzoquinone <=> 2-Polyprenyl-3-methyl-6-methoxy-1,4-benzoquinone. 2-Polyprenyl-6-methoxy-1,4-benzoquinone + S-Adenosyl-L-methionine <=> 2-Polyprenyl-3-methyl-6-methoxy-1,4-benzoquinone + S-Adenosyl-L-homocysteine (R08774). Catalysed by demethylmenaquinone methyltransferase / 2-methoxy-6-polyprenyl-1,4-benzoquinol methylase: ubiE.
- D-Fructose 1,6-bisphosphate <=> Glycerone phosphate + D-Glyceraldehyde 3-phosphate (R01068, EC 4.1.2.13). Catalysed by fructose-bisphosphate aldolase, class I: G3A56_20660.
- D-Glyceraldehyde 3-phosphate <=> Glycerone phosphate (R01015, EC 5.3.1.1). Catalysed by triosephosphate isomerase (TIM): G3A56_03035.
- D-Glyceraldehyde 3-phosphate <=> 3-Phospho-D-glyceroyl phosphate. D-Glyceraldehyde 3-phosphate + Orthophosphate + NAD+ <=> 3-Phospho-D-glyceroyl phosphate + NADH + H+ (R01061, EC 1.2.1.12). Catalysed by glyceraldehyde 3-phosphate dehydrogenase (phosphorylating): gap (G3A56_20640).
- D-Glyceraldehyde 3-phosphate + D-Fructose 6-phosphate <=> D-Erythrose 4-phosphate + D-Xylulose 5-phosphate. D-Fructose 6-phosphate + D-Glyceraldehyde 3-phosphate <=> D-Erythrose 4-phosphate + D-Xylulose 5-phosphate (R01067, EC 2.2.1.1). Catalysed by transketolase: tkt (G3A56_20635).
- D-Glyceraldehyde 3-phosphate + Sedoheptulose 7-phosphate <=> D-Xylulose 5-phosphate + D-Ribose 5-phosphate. Sedoheptulose 7-phosphate + D-Glyceraldehyde 3-phosphate <=> D-Ribose 5-phosphate + D-Xylulose 5-phosphate (R01641, EC 2.2.1.1). Catalysed by transketolase: tkt.
- D-Ribose 5-phosphate <=> 5-Phospho-alpha-D-ribose 1-diphosphate. ATP + D-Ribose 5-phosphate <=> AMP + 5-Phospho-alpha-D-ribose 1-diphosphate (R01049, EC 2.7.6.1). Catalysed by ribose-phosphate pyrophosphokinase: G3A56_14875.
- D-Ribose 5-phosphate <=> D-Ribulose 5-phosphate (R01056, EC 5.3.1.6). Catalysed by ribose 5-phosphate isomerase A: rpiA (G3A56_03070).
- D-Glyceraldehyde 3-phosphate + Sedoheptulose 7-phosphate <=> D-Erythrose 4-phosphate + D-Fructose 6-phosphate. Sedoheptulose 7-phosphate + D-Glyceraldehyde 3-phosphate <=> D-Erythrose 4-phosphate + D-Fructose 6-phosphate (R08575, EC 2.2.1.2). Catalysed by transaldolase: tal (G3A56_24165).
- D-Fructose 6-phosphate <=> D-Fructose 1,6-bisphosphate. Diphosphate + D-Fructose 6-phosphate <=> Orthophosphate + D-Fructose 1,6-bisphosphate (R00764, EC 2.7.1.90). Catalysed by diphosphate-dependent phosphofructokinase: G3A56_15365.
- 2-Oxoadipate <=> Glutaryl-CoA. 2-Oxoadipate + CoA + NAD+ <=> Glutaryl-CoA + CO2 + NADH + H+ (R01933, EC 1.2.1.-). Catalysed by dihydrolipoyl dehydrogenase: lpdA, G3A56_12615; 2-oxoglutarate dehydrogenase E2 component (dihydrolipoamide succinyltransferase): odhB.
- Deacetylcephalosporin C <=> Cephalosporin C. Cephalosporin C + H2O <=> Deacetylcephalosporin C + Acetate (R03062, EC 3.1.1.41). Catalysed by cephalosporin-C deacetylase: G3A56_09460.
- Indole <=> L-Tryptophan. L-Serine + Indole <=> L-Tryptophan + H2O (R00674, EC 4.2.1.20). Catalysed by tryptophan synthase alpha chain: G3A56_11525; tryptophan synthase beta chain: trpB.
- Shikimate <=> 3-Dehydroshikimate. Shikimate + PQQ <=> 3-Dehydroshikimate + PQQH2 (R02415, EC 1.1.5.8). Catalysed by quinate dehydrogenase (quinone): G3A56_18500.
- L-Arginine <=> Urea + L-Ornithine. L-Arginine + H2O <=> L-Ornithine + Urea (R00551, EC 3.5.3.1). Catalysed by arginase: rocF (G3A56_22230).
- L-Arginine <=> Agmatine. L-Arginine <=> Agmatine + CO2 (R00566, EC 4.1.1.19). Catalysed by arginine decarboxylase: G3A56_27180.
- Agmatine <=> Putrescine. Agmatine + H2O <=> Putrescine + Urea (R01157, EC 3.5.3.11). Catalysed by agmatinase: speB (G3A56_04650).
- Propanoyl-CoA <=> (S)-Methylmalonyl-CoA. ATP + Propanoyl-CoA + HCO3- <=> ADP + Orthophosphate + (S)-Methylmalonyl-CoA (R01859, EC 6.4.1.3). Catalysed by propionyl-CoA carboxylase alpha subunit: G3A56_19695; propionyl-CoA carboxylase beta subunit: G3A56_19710; acetyl-CoA/propionyl-CoA/long-chain acyl-CoA carboxylase, biotin carboxylase, biotin carboxyl carrier protein: G3A56_21570.
- Prephenate <=> 3-(4-Hydroxyphenyl)pyruvate. Prephenate + NAD+ <=> 3-(4-Hydroxyphenyl)pyruvate + CO2 + NADH + H+ (R01728, EC 1.3.1.12). Catalysed by cyclohexadieny/prephenate dehydrogenase: G3A56_19840.
- Isocitrate <=> Oxalosuccinate. Isocitrate + NADP+ <=> Oxalosuccinate + NADPH + H+ (R01899, EC 1.1.1.42). Catalysed by isocitrate dehydrogenase: G3A56_00725.
- Oxalosuccinate <=> 2-Oxoglutarate. Oxalosuccinate <=> 2-Oxoglutarate + CO2 (R00268, EC 1.1.1.42). Catalysed by isocitrate dehydrogenase: G3A56_00725.
- (S)-Malate <=> Oxaloacetate. (S)-Malate + Quinone <=> Oxaloacetate + Hydroquinone (R00361, EC 1.1.5.4). Catalysed by malate dehydrogenase (quinone): mqo (G3A56_06770).
- (S)-Malate <=> Fumarate. (S)-Malate <=> Fumarate + H2O (R01082, EC 4.2.1.2). Catalysed by fumarate hydratase, class II: fumC (G3A56_03055).
- D-Glucose 1-phosphate <=> alpha-D-Glucose 6-phosphate (R00959, EC 5.4.2.2). Catalysed by phosphoglucomutase: G3A56_22560.
- alpha-D-Glucose 6-phosphate <=> beta-D-Glucose 6-phosphate (R02739, EC 5.3.1.9). Catalysed by glucose-6-phosphate isomerase: pgi (G3A56_09450).
- beta-D-Glucose 6-phosphate <=> D-Glucono-1,5-lactone 6-phosphate. beta-D-Glucose 6-phosphate + NADP+ <=> D-Glucono-1,5-lactone 6-phosphate + NADPH + H+ (R02736, EC 1.1.1.363, 1.1.1.49). Catalysed by glucose-6-phosphate 1-dehydrogenase: zwf (G3A56_08085).
- D-Glucono-1,5-lactone 6-phosphate <=> 6-Phospho-D-gluconate. D-Glucono-1,5-lactone 6-phosphate + H2O <=> 6-Phospho-D-gluconate (R02035, EC 3.1.1.31). Catalysed by 6-phosphogluconolactonase: pgl (G3A56_08090).
- 6-Phospho-D-gluconate <=> D-Ribulose 5-phosphate. 6-Phospho-D-gluconate + NADP+ <=> D-Ribulose 5-phosphate + CO2 + NADPH + H+ (R01528, EC 1.1.1.44). Catalysed by 6-phosphogluconate dehydrogenase: gndA (G3A56_03430).
- 6-Phospho-D-gluconate <=> D-Ribulose 5-phosphate. 6-Phospho-D-gluconate + NAD+ <=> D-Ribulose 5-phosphate + CO2 + NADH + H+ (R10221, EC 1.1.1.343). Catalysed by 6-phosphogluconate dehydrogenase: gndA.
- beta-D-Glucose 6-phosphate <=> D-Glucono-1,5-lactone 6-phosphate. beta-D-Glucose 6-phosphate + NAD+ <=> D-Glucono-1,5-lactone 6-phosphate + NADH + H+ (R10907, EC 1.1.1.363). Catalysed by glucose-6-phosphate 1-dehydrogenase: zwf.
- alpha-D-Glucose 6-phosphate <=> beta-D-Fructose 6-phosphate (R02740, EC 5.3.1.9). Catalysed by glucose-6-phosphate isomerase: pgi.
- alpha-D-Glucose 6-phosphate <=> D-Fructose 6-phosphate (R13199, EC 5.3.1.9). Catalysed by glucose-6-phosphate isomerase: pgi.
- D-Glucose 1-phosphate <=> D-Glucose 6-phosphate (R08639, EC 5.4.2.2). Catalysed by phosphoglucomutase: G3A56_22560.
- D-Glucose 6-phosphate <=> D-Glucose. ATP + D-Glucose <=> ADP + D-Glucose 6-phosphate (R00299, EC 2.7.1.2). Catalysed by glucokinase: G3A56_10580.
- D-Glucono-1,5-lactone <=> D-Gluconic acid. D-Glucono-1,5-lactone + H2O <=> D-Gluconic acid (R01519, EC 3.1.1.17). Catalysed by gluconolactonase: G3A56_22335.
- D-Gluconic acid <=> 6-Phospho-D-gluconate. ATP + D-Gluconic acid <=> ADP + 6-Phospho-D-gluconate (R01737, EC 2.7.1.12). Catalysed by gluconokinase: G3A56_10530.
- D-Glucose <=> D-Glucono-1,5-lactone. D-Glucose + Ubiquinone <=> D-Glucono-1,5-lactone + Ubiquinol (R06620, EC 1.1.5.2). Catalysed by quinoprotein glucose dehydrogenase: G3A56_22850.
- D-Glucose 6-phosphate <=> D-Fructose 6-phosphate (R00771, EC 5.3.1.9). Catalysed by glucose-6-phosphate isomerase: pgi.
- 1D-myo-Inositol 3-phosphate <=> myo-Inositol. 1D-myo-Inositol 3-phosphate + H2O <=> myo-Inositol + Orthophosphate (R01187, EC 3.1.3.25). Catalysed by myo-inositol-1(or 4)-monophosphatase: G3A56_07620, G3A56_20705, G3A56_23635, G3A56_23685, G3A56_24690.
- myo-Inositol <=> 2,4,6/3,5-Pentahydroxycyclohexanone. myo-Inositol + NAD+ <=> 2,4,6/3,5-Pentahydroxycyclohexanone + NADH + H+ (R01183, EC 1.1.1.18). Catalysed by myo-inositol 2-dehydrogenase / D-chiro-inositol 1-dehydrogenase: iolG (G3A56_22245), G3A56_24605.
- Starch <=> D-Glucose 1-phosphate. Starch + Orthophosphate <=> Amylose + D-Glucose 1-phosphate (R02111, EC 2.4.1.1). Catalysed by glycogen phosphorylase: G3A56_22580.
- Starch <=> Maltose + Dextrin. Starch <=> Dextrin + Maltose (R02112, EC 3.2.1.1). Catalysed by alpha-amylase: amyA (G3A56_21575).
- Maltodextrin <=> Maltose. Maltodextrin + H2O <=> Maltose (R11262, EC 3.2.1.1). Catalysed by alpha-amylase: amyA.
- L-Homoserine <=> O-Succinyl-L-homoserine. Succinyl-CoA + L-Homoserine <=> CoA + O-Succinyl-L-homoserine (R01777, EC 2.3.1.46). Catalysed by homoserine O-succinyltransferase/O-acetyltransferase: G3A56_12185.
- Succinate <=> Succinyl-CoA. ATP + Succinate + CoA <=> ADP + Orthophosphate + Succinyl-CoA (R00405, EC 6.2.1.5). Catalysed by succinyl-CoA synthetase alpha subunit: sucD (G3A56_12590); succinyl-CoA synthetase beta subunit: sucC (G3A56_12585).
- Succinate <=> Fumarate. Quinone + Succinate <=> Hydroquinone + Fumarate (R02164, EC 1.3.5.1). Catalysed by succinate dehydrogenase flavoprotein subunit: G3A56_12560; succinate dehydrogenase iron-sulfur subunit: G3A56_12565; succinate dehydrogenase cytochrome b subunit: sdhC (G3A56_12550); succinate dehydrogenase membrane anchor subunit: sdhD (G3A56_12555).
- Succinate <=> Succinyl-CoA. Succinyl-CoA + Acetate <=> Acetyl-CoA + Succinate (R10343, EC 2.8.3.18). Catalysed by succinyl-CoA:acetate CoA-transferase: G3A56_09490.
- L-Threonine <=> Glycine. L-Threonine <=> Glycine + Acetaldehyde (R00751, EC 4.1.2.48). Catalysed by threonine aldolase: G3A56_20890.
- L-Threonine <=> 2-Oxobutanoate. L-Threonine <=> 2-Oxobutanoate + Ammonia (R00996, EC 4.3.1.19). Catalysed by threonine dehydratase: ilvA, G3A56_12115, eutB.
- Penicillin <=> Penicilloic acid. Penicillin + H2O <=> Penicilloic acid (R06363, EC 3.5.2.6). Catalysed by beta-lactamase class A: G3A56_18610.
- Fe-coproporphyrin III <=> Coproporphyrin III. Fe-coproporphyrin III + 2 H+ <=> Coproporphyrin III + Fe2+ (R11329, EC 4.99.1.9). Catalysed by protoporphyrin/coproporphyrin ferrochelatase: G3A56_20820.
- Aminofructose 6-phosphate <=> Iminoerythrose 4-phosphate. Aminofructose 6-phosphate + D-Ribose 5-phosphate <=> Iminoerythrose 4-phosphate + Sedoheptulose 7-phosphate (R06590, EC 2.2.1.1). Catalysed by transketolase: tkt.
- AMP <=> ADP. ATP + AMP <=> 2 ADP (R00127, EC 2.7.4.3). Catalysed by adenylate kinase: G3A56_00495.
- IMP <=> 1-(5'-Phosphoribosyl)-5-formamido-4-imidazolecarboxamide. IMP + H2O <=> 1-(5'-Phosphoribosyl)-5-formamido-4-imidazolecarboxamide (R01127, EC 3.5.4.10). Catalysed by phosphoribosylaminoimidazolecarboxamide formyltransferase / IMP cyclohydrolase: purH (G3A56_11680).
- IMP <=> Xanthosine 5'-phosphate. IMP + NAD+ + H2O <=> Xanthosine 5'-phosphate + NADH + H+ (R01130, EC 1.1.1.205). Catalysed by IMP dehydrogenase: guaB (G3A56_07985).
- Xanthosine 5'-phosphate <=> Xanthine. Xanthosine 5'-phosphate + Diphosphate <=> Xanthine + 5-Phospho-alpha-D-ribose 1-diphosphate (R02142, EC 2.4.2.22, 2.4.2.8). Catalysed by hypoxanthine phosphoribosyltransferase: hpt (G3A56_19800); xanthine phosphoribosyltransferase: gpt (G3A56_01445).
- Xanthosine 5'-phosphate <=> Xanthosine. Xanthosine 5'-phosphate + H2O <=> Xanthosine + Orthophosphate (R02719, EC 3.1.3.5). Catalysed by 5'/3'-nucleotidase: surE (G3A56_02645); 5'-nucleotidase / UDP-sugar diphosphatase: G3A56_20815.
- Xanthosine <=> Xanthine. Xanthosine + Orthophosphate <=> Xanthine + alpha-D-Ribose 1-phosphate (R02297, EC 2.4.2.1). Catalysed by purine-nucleoside phosphorylase: G3A56_10840.
- L-Asparagine <=> L-Aspartate. L-Asparagine + H2O <=> L-Aspartate + Ammonia (R00485, EC 3.5.1.1). Catalysed by L-asparaginase: G3A56_20925.
- Sulfate <=> Adenylyl sulfate. ATP + Sulfate <=> Diphosphate + Adenylyl sulfate (R00529, EC 2.7.7.4). Catalysed by sulfate adenylyltransferase subunit 1: cysN (G3A56_06745); sulfate adenylyltransferase subunit 2: cysD (G3A56_06740).
- L-Asparagine <=> L-Aspartate. ATP + L-Aspartate + L-Glutamine + H2O <=> AMP + Diphosphate + L-Asparagine + L-Glutamate (R00578, EC 6.3.5.4). Catalysed by asparagine synthase (glutamine-hydrolysing): asnB (G3A56_23420).
- N-Acetylornithine <=> L-Ornithine. N-Acetylornithine + H2O <=> Acetate + L-Ornithine (R00669, EC 3.5.1.16). Catalysed by acetylornithine deacetylase: argE (G3A56_18800).
- Ethanol <=> Acetaldehyde. Ethanol + NADP+ <=> Acetaldehyde + NADPH + H+ (R00746, EC 1.1.1.2). Catalysed by alcohol dehydrogenase (NADP+): G3A56_03315, G3A56_15800.
- Ethanol <=> Acetaldehyde. Ethanol + NAD+ <=> Acetaldehyde + NADH + H+ (R00754, EC 1.1.1.1). Catalysed by S-(hydroxymethyl)glutathione dehydrogenase / alcohol dehydrogenase: G3A56_02790; alcohol dehydrogenase, propanol-preferring: adhP (G3A56_07975), G3A56_15205.
- 5-Phosphoribosylamine <=> 5-Phospho-alpha-D-ribose 1-diphosphate. 5-Phosphoribosylamine + Diphosphate + L-Glutamate <=> L-Glutamine + 5-Phospho-alpha-D-ribose 1-diphosphate + H2O (R01072, EC 2.4.2.14). Catalysed by amidophosphoribosyltransferase: G3A56_05455.
- L-Leucine <=> 4-Methyl-2-oxopentanoate. L-Leucine + 2-Oxoglutarate <=> 4-Methyl-2-oxopentanoate + L-Glutamate (R01090, EC 2.6.1.42). Catalysed by branched-chain amino acid aminotransferase: G3A56_06460.
- Butanoyl-CoA <=> Crotonoyl-CoA. Butanoyl-CoA + FAD <=> FADH2 + Crotonoyl-CoA (R01175, EC 1.3.8.1, 1.3.8.7). Catalysed by butyryl-CoA dehydrogenase: G3A56_19175; acyl-CoA dehydrogenase: G3A56_12905, G3A56_21015.
- alpha-D-Glucose <=> beta-D-Glucose (R01602, EC 5.1.3.3). Catalysed by aldose 1-epimerase: G3A56_12180, G3A56_22600.
- beta-D-Glucose <=> beta-D-Glucose 6-phosphate. ATP + beta-D-Glucose <=> ADP + beta-D-Glucose 6-phosphate (R01600, EC 2.7.1.2). Catalysed by glucokinase: G3A56_10580.
- Apo-[acyl-carrier protein] <=> Acyl-carrier protein. CoA + Apo-[acyl-carrier protein] <=> Adenosine 3',5'-bisphosphate + Acyl-carrier protein (R01625, EC 2.7.8.7). Catalysed by holo-[acyl-carrier protein] synthase: G3A56_05670; enterobactin synthetase component D / holo-[acyl-carrier protein] synthase: G3A56_23845.
- alpha-D-Glucose <=> alpha-D-Glucose 6-phosphate. ATP + alpha-D-Glucose <=> ADP + alpha-D-Glucose 6-phosphate (R01786, EC 2.7.1.2). Catalysed by glucokinase: G3A56_10580.
- Prunasin <=> Mandelonitrile. Prunasin + H2O <=> Mandelonitrile + D-Glucose (R02558, EC 3.2.1.21). Catalysed by beta-glucosidase: G3A56_24265.
- Prunasin <=> Amygdalin. Prunasin + D-Glucose <=> Amygdalin + H2O (R02985, EC 3.2.1.21). Catalysed by beta-glucosidase: G3A56_24265.
- (S)-3-Hydroxybutanoyl-CoA <=> Crotonoyl-CoA. (S)-3-Hydroxybutanoyl-CoA <=> Crotonoyl-CoA + H2O (R03026, EC 4.2.1.150, 4.2.1.17). Catalysed by enoyl-CoA hydratase: G3A56_09850; short-chain-enoyl-CoA hydratase: G3A56_23480.
- (S)-2-Methylbutanoyl-CoA <=> 2-Methylbut-2-enoyl-CoA. (S)-2-Methylbutanoyl-CoA + Acceptor <=> 2-Methylbut-2-enoyl-CoA + Reduced acceptor (R03172, EC 1.3.8.1, 1.3.8.7). Catalysed by butyryl-CoA dehydrogenase: G3A56_19175; acyl-CoA dehydrogenase: G3A56_12905, G3A56_21015.
- Links (S)-2-Methylbutanoyl-CoA and CoA. (S)-2-Methylbutanoyl-CoA + Enzyme N6-(dihydrolipoyl)lysine <=> CoA + [Dihydrolipoyllysine-residue (2-methylpropanoyl)transferase] S-(2-methylbutanoyl)dihydrolipoyllysine (R03174, EC 2.3.1.168). Catalysed by 2-oxoisovalerate dehydrogenase E2 component (dihydrolipoyl transacylase): G3A56_19160.
- 5-Phosphoribosylamine <=> 5'-Phosphoribosylglycinamide. ATP + 5-Phosphoribosylamine + Glycine <=> ADP + Orthophosphate + 5'-Phosphoribosylglycinamide (R04144, EC 6.3.4.13). Catalysed by phosphoribosylamine---glycine ligase: purD (G3A56_07880).
- 5'-Phosphoribosylglycinamide <=> 5'-Phosphoribosyl-N-formylglycinamide. 10-Formyltetrahydrofolate + 5'-Phosphoribosylglycinamide <=> Tetrahydrofolate + 5'-Phosphoribosyl-N-formylglycinamide (R04325, EC 2.1.2.2). Catalysed by phosphoribosylglycinamide formyltransferase 1: G3A56_05135.
- 5'-Phosphoribosyl-N-formylglycinamide <=> 2-(Formamido)-N1-(5'-phosphoribosyl)acetamidine. ATP + 5'-Phosphoribosyl-N-formylglycinamide + L-Glutamine + H2O <=> ADP + Orthophosphate + 2-(Formamido)-N1-(5'-phosphoribosyl)acetamidine + L-Glutamate (R04463, EC 6.3.5.3). Catalysed by phosphoribosylformylglycinamidine synthase subunit PurS: purS (G3A56_00855); phosphoribosylformylglycinamidine synthase subunit PurQ / glutaminase: purQ.
- 2-(Formamido)-N1-(5'-phosphoribosyl)acetamidine <=> Aminoimidazole ribotide. ATP + 2-(Formamido)-N1-(5'-phosphoribosyl)acetamidine <=> ADP + Orthophosphate + Aminoimidazole ribotide (R04208, EC 6.3.3.1). Catalysed by phosphoribosylformylglycinamidine cyclo-ligase: G3A56_05130.
- Aminoimidazole ribotide <=> 5-Carboxyamino-1-(5-phospho-D-ribosyl)imidazole. ATP + Aminoimidazole ribotide + HCO3- <=> ADP + Orthophosphate + 5-Carboxyamino-1-(5-phospho-D-ribosyl)imidazole (R07404, EC 6.3.4.18). Catalysed by 5-(carboxyamino)imidazole ribonucleotide synthase: G3A56_20740.
- 5-Carboxyamino-1-(5-phospho-D-ribosyl)imidazole <=> 1-(5-Phospho-D-ribosyl)-5-amino-4-imidazolecarboxylate (R07405, EC 5.4.99.18). Catalysed by 5-(carboxyamino)imidazole ribonucleotide mutase: purE (G3A56_20735).
- 1-(5-Phospho-D-ribosyl)-5-amino-4-imidazolecarboxylate <=> 1-(5'-Phosphoribosyl)-5-amino-4-(N-succinocarboxamide)-imidazole. ATP + 1-(5-Phospho-D-ribosyl)-5-amino-4-imidazolecarboxylate + L-Aspartate <=> ADP + Orthophosphate + 1-(5'-Phosphoribosyl)-5-amino-4-(N-succinocarboxamide)-imidazole (R04591, EC 6.3.2.6). Catalysed by phosphoribosylaminoimidazole-succinocarboxamide synthase: G3A56_00860, G3A56_13015.
- 1-(5'-Phosphoribosyl)-5-amino-4-(N-succinocarboxamide)-imidazole <=> 1-(5'-Phosphoribosyl)-5-amino-4-imidazolecarboxamide. 1-(5'-Phosphoribosyl)-5-amino-4-(N-succinocarboxamide)-imidazole <=> Fumarate + 1-(5'-Phosphoribosyl)-5-amino-4-imidazolecarboxamide (R04559, EC 4.3.2.2). Catalysed by adenylosuccinate lyase: G3A56_00870.
- 1-(5'-Phosphoribosyl)-5-amino-4-imidazolecarboxamide <=> 1-(5'-Phosphoribosyl)-5-formamido-4-imidazolecarboxamide. 10-Formyltetrahydrofolate + 1-(5'-Phosphoribosyl)-5-amino-4-imidazolecarboxamide <=> Tetrahydrofolate + 1-(5'-Phosphoribosyl)-5-formamido-4-imidazolecarboxamide (R04560, EC 2.1.2.3). Catalysed by phosphoribosylaminoimidazolecarboxamide formyltransferase / IMP cyclohydrolase: purH.
- (2S,3S)-3-Hydroxy-2-methylbutanoyl-CoA <=> 2-Methylbut-2-enoyl-CoA. (2S,3S)-3-Hydroxy-2-methylbutanoyl-CoA <=> 2-Methylbut-2-enoyl-CoA + H2O (R04204, EC 4.2.1.17). Catalysed by enoyl-CoA hydratase: G3A56_09850.
- 2-Octaprenyl-6-methoxy-1,4-benzoquinone <=> 2-Octaprenyl-3-methyl-6-methoxy-1,4-benzoquinone. 2-Octaprenyl-6-methoxy-1,4-benzoquinone + S-Adenosyl-L-methionine <=> 2-Octaprenyl-3-methyl-6-methoxy-1,4-benzoquinone + S-Adenosyl-L-homocysteine (R04990). Catalysed by demethylmenaquinone methyltransferase / 2-methoxy-6-polyprenyl-1,4-benzoquinol methylase: ubiE.
- 2-Octaprenyl-3-methyl-5-hydroxy-6-methoxy-1,4-benzoquinone <=> Ubiquinone-8. 2-Octaprenyl-3-methyl-5-hydroxy-6-methoxy-1,4-benzoquinone + S-Adenosyl-L-methionine <=> Ubiquinone-8 + S-Adenosyl-L-homocysteine (R05614, EC 2.1.1.64). Catalysed by 2-polyprenyl-6-hydroxyphenyl methylase / 3-demethylubiquinone-9 3-methyltransferase: ubiG.
- dTDP-6-deoxy-beta-L-talose <=> dTDP-L-rhamnose (R10279, EC 5.1.3.25). Catalysed by dTDP-L-rhamnose 4-epimerase: G3A56_16695.
- Very-long-chain acyl-CoA <=> Very-long-chain alpha-carboxyacyl-CoA. ATP + Very-long-chain acyl-CoA + HCO3- <=> ADP + Orthophosphate + Very-long-chain alpha-carboxyacyl-CoA (R13256, EC 6.4.1.-). Catalysed by acetyl-CoA/propionyl-CoA/long-chain acyl-CoA carboxylase, biotin carboxylase, biotin carboxyl carrier protein: G3A56_21570.
- UDP-glucose <=> D-Glucose 1-phosphate. UTP + D-Glucose 1-phosphate <=> Diphosphate + UDP-glucose (R00289, EC 2.7.7.9). Catalysed by UTP--glucose-1-phosphate uridylyltransferase: galU (G3A56_20850), G3A56_22440.
- D-Fructose <=> D-Fructose 6-phosphate. ATP + D-Fructose <=> ADP + D-Fructose 6-phosphate (R00760, EC 2.7.1.4). Catalysed by fructokinase: G3A56_09465.
- Sucrose <=> D-Fructose. Sucrose + H2O <=> D-Fructose + D-Glucose (R00801, EC 3.2.1.20, 3.2.1.26). Catalysed by alpha-glucosidase: G3A56_08115, G3A56_14460; beta-fructofuranosidase: G3A56_06110.
- (S)-3-Methyl-2-oxopentanoic acid + Enzyme N6-(lipoyl)lysine <=> [Dihydrolipoyllysine-residue (2-methylpropanoyl)transferase] S-(2-methylbutanoyl)dihydrolipoyllysine + CO2 (R04225, EC 1.2.4.4). Catalysed by 2-oxoisovalerate dehydrogenase E1 component subunit alpha: G3A56_19170; 2-oxoisovalerate dehydrogenase E1 component subunit beta: G3A56_19165.
- Prephytoene diphosphate <=> all-trans-Phytoene + Diphosphate (R07270, EC 2.5.1.32). Catalysed by 15-cis-phytoene synthase: G3A56_03300.
- Enzyme N6-(dihydrolipoyl)lysine + NAD+ <=> Enzyme N6-(lipoyl)lysine + NADH + H+ (R07618, EC 1.8.1.4). Catalysed by dihydrolipoyl dehydrogenase: lpdA, G3A56_12615.

Modules complete in this genome:
- Valine/isoleucine biosynthesis, pyruvate => valine / 2-oxobutanoate => isoleucine (M00019)
- Cysteine biosynthesis, serine => cysteine (M00021)
- Shikimate pathway, phosphoenolpyruvate + erythrose-4P => chorismate (M00022)
- Tryptophan biosynthesis, chorismate => tryptophan (M00023)
- Glyoxylate cycle (M00012)
- Threonine biosynthesis, aspartate => homoserine => threonine (M00018)

Related pathways:
- Glycolysis / Gluconeogenesis; Citrate cycle (TCA cycle); Pentose phosphate pathway; Ascorbate and aldarate metabolism; Ubiquinone and other terpenoid-quinone biosynthesis; Arginine biosynthesis; Purine metabolism; Alanine, aspartate and glutamate metabolism; Glycine, serine and threonine metabolism; Monobactam biosynthesis; Cysteine and methionine metabolism; Valine, leucine and isoleucine degradation; Valine, leucine and isoleucine biosynthesis; Lysine biosynthesis; Penicillin and cephalosporin biosynthesis; Carbapenem biosynthesis; Histidine metabolism; Tryptophan metabolism; Phenylalanine, tyrosine and tryptophan biosynthesis; Novobiocin biosynthesis; Phosphonate and phosphinate metabolism; Cyanoamino acid metabolism; Starch and sucrose metabolism; Streptomycin biosynthesis; Glycerophospholipid metabolism; Glyoxylate and dicarboxylate metabolism; Butanoate metabolism; Riboflavin metabolism; Pantothenate and CoA biosynthesis; Porphyrin metabolism; Terpenoid backbone biosynthesis; Carotenoid biosynthesis; Biosynthesis of various plant secondary metabolites; Biosynthesis of siderophore group nonribosomal peptides
